L-alanine degradation I in an organism or community that the file does not name
Subsystem of BC (cumbof/muODE), a genome-scale metabolic model of an organism or community that the file does not name. It holds 6 reactions and 3 genes.

1. alanine racemase (rxn00283_c0), EC 5.1.1.10, 5.1.1.1
   L-Alanine <-> D-Alanine  (cytosol)
   Genes: CP022412_2_1374 or CP022412_2_1404 or CP022412_2_3005

2. glutamine racemase (rxn00417_c0), EC 5.1.1.10, 5.1.1.1
   L-Glutamine <-> D-Glutamine  (cytosol)
   Genes: CP022412_2_1374 or CP022412_2_1404 or CP022412_2_3005

3. serine racemase (rxn00425_c0), EC 5.1.1.10, 5.1.1.1
   L-Serine <-> D-Serine  (cytosol)
   Genes: CP022412_2_1374 or CP022412_2_1404 or CP022412_2_3005

4. ornithine racemase (rxn00472_c0), EC 5.1.1.10, 5.1.1.1
   Ornithine <-> D-Ornithine  (cytosol)
   Genes: CP022412_2_1374 or CP022412_2_1404 or CP022412_2_3005

5. 2-Amino-3-mercaptopropionic acid racemase (rxn00652_c0), EC 5.1.1.10, 5.1.1.1
   L-Cysteine <-> D-Cysteine  (cytosol)
   Genes: CP022412_2_1374 or CP022412_2_1404 or CP022412_2_3005

6. amino-acid racemase (rxn05955_c0), EC 5.1.1.10, 5.1.1.1
   L-Amino acid <-> D-Amino acid  (cytosol)
   Genes: CP022412_2_1374 or CP022412_2_1404 or CP022412_2_3005